SRR9274896.asm1 (Gibbons-Lab/2021_microbiome_course_data): Glycine and Serine Metabolism
Organism: an organism or community that the file does not name
15 reactions and 20 genes.
The model file names no subsystems; reactions are grouped by the subsystem or pathway that their identifiers have in BiGG, VMH, KEGG or MetaCyc, so a group may be only a fragment of its pathway.

reaction | equation | compartment | EC | gene rule | PMID
AHGDx: (S)-alpha-hydroxyglutarate dehydrogenase | (S)-2-Hydroxyglutarate + NAD+ <-> 2-Oxoglutarate + H+ + NADH | cytosol | 1.1.1.272, 1.1.1.399 | k141_638_48 | -
DSERDHr: D-serine dehydrogenase | NADP+ + D-Serine <-> 2-Aminomalonate semialdehyde + H+ + NADPH | cytosol | - | k141_1559_2 | -
LSERDHr: L-serine dehydrogenase | NADP+ + L-Serine <-> 2-Aminomalonate semialdehyde + H+ + NADPH | cytosol | 1.1.1.276 | k141_1559_2 | -
GLYCK2: Glycerate kinase | ATP + (R)-Glycerate -> D-Glycerate 2-phosphate + ADP + H+ | cytosol | 2.7.1.165, 2.7.1.31 | k141_189_1 or k141_984_2 | -
HSDxi: Homoserine dehydrogenase  NADH   irreversible | L-Aspartate 4-semialdehyde + H+ + NADH -> L-Homoserine + NAD+ | cytosol | 1.1.1.3 | k141_724_3 | -
PGCD: Phosphoglycerate dehydrogenase | 3-Phospho-D-glycerate + NAD+ -> 3-Phosphohydroxypyruvate + H+ + NADH | cytosol | 1.1.1.95 | k141_1200_4 or k141_1586_3 or k141_638_48 or k141_82_4 or (k141_1586_3 and k141_638_48) | -
PSERT: Phosphoserine transaminase | 3-Phosphohydroxypyruvate + L-Glutamate -> 2-Oxoglutarate + O-Phospho-L-serine | cytosol | 2.6.1.52 | k141_1673_1 | -
PSP_L: Phosphoserine phosphatase (L-serine) | H2O + O-Phospho-L-serine -> Phosphate + L-Serine | cytosol | 3.1.3.3 | k141_104_9 | -
GHMT2r: Glycine hydroxymethyltransferase, reversible | L-Serine + 5,6,7,8-Tetrahydrofolate <-> Glycine + H2O + 5,10-Methylenetetrahydrofolate | cytosol | 2.1.2.1 | k141_1397_3 or k141_1575_1 | -
GLYAT: Glycine C-acetyltransferase | Acetyl-CoA + Glycine <-> L-2-Amino-3-oxobutanoate + CoA | cytosol | 2.3.1.29, 2.3.1.37 | k141_326_3 | -
SERD_L: L-serine deaminase | L-Serine -> Ammonium + Pyruvate | cytosol | 4.3.1.15, 4.3.1.17, 4.3.1.19 | k141_1686_5 or k141_191_11 | -
PSP_Lpp: Phospho-L-serine phosphatase (periplasmic) | H2O + O-Phospho-L-serine -> Phosphate + L-Serine | periplasm | 3.1.3.3 | k141_368_16 | -
SARCOX: Sarcosine oxidase | H2O + O2 + Sarcosine -> Formaldehyde + Glycine + Hydrogen peroxide | cytosol | 1.5.3.1 | k141_1024_9 | -
SERD_D: D-serine deaminase | D-Serine -> Ammonium + Pyruvate | cytosol | 4.3.1.18 | k141_1686_5 | -
THRD: L-threonine dehydrogenase | NAD+ + L-Threonine -> L-2-Amino-3-oxobutanoate + H+ + NADH | cytosol | 1.1.1.103 | k141_1024_13 or k141_1472_4 or k141_326_2 | -

Genes: k141_638_48, k141_1559_2, k141_1397_3, k141_1575_1, k141_326_3, k141_189_1, k141_984_2, k141_724_3, k141_1200_4, k141_1586_3, k141_82_4, k141_1673_1, k141_104_9, k141_368_16, k141_1024_9, k141_1686_5, k141_191_11, k141_1024_13, k141_1472_4, k141_326_2